One subsystem of MPB_bin_000002 (msysbio/microbetag), a genome-scale metabolic model of an organism or community that the file does not name: 19 reactions and 5 genes.
The model file names no subsystems; reactions are grouped by the subsystem or pathway that their identifiers have in BiGG, VMH, KEGG or MetaCyc, so a group may be only a fragment of its pathway.

1. Acetaldehyde reversible transport
   Acetaldehyde [extracellular space] <-> Acetaldehyde [cytosol]
   Genes: none (spontaneous)

2. Benzoate transport (diffusion)
   Benzoate [extracellular space] <-> Benzoate [cytosol]
   Genes: none (spontaneous)

3. Iron  II  transport
   Fe2+ [extracellular space] -> Fe2+ [cytosol]
   Genes: MPB_bin_000002_contig_000001_1373 or MPB_bin_000002_contig_000001_1407 or MPB_bin_000002_contig_000001_662 or MPB_bin_000002_contig_000001_84 or MPB_bin_000002_contig_000001_85

4. Guanosine transport in via proton symport
   Guanosine [extracellular space] + H+ [extracellular space] -> Guanosine [cytosol] + H+ [cytosol]

5. H2O transport via diffusion
   H2O [extracellular space] <-> H2O [cytosol]
   Genes: none (spontaneous)

6. Spermidine transport in via proton antiport
   H+ [extracellular space] + Spermidine [cytosol] -> H+ [cytosol] + Spermidine [extracellular space]

Boundary reactions, cytosol, both ways: (R)-Propane-1,2-diol; Glycerol; L-Citrulline.

Boundary reactions, extracellular space, both ways: L Arabinitol; Dihydroxyacetone phosphate; Glycolate; Hypoxanthine; Octadecenoate (n-C18:1); Ornithine; Protoheme; Pyridoxine.

Boundary reactions, extracellular space, leaves the system: Oxidized glutathione; NMN.

Genes: MPB_bin_000002_contig_000001_1373, MPB_bin_000002_contig_000001_1407, MPB_bin_000002_contig_000001_662, MPB_bin_000002_contig_000001_84, MPB_bin_000002_contig_000001_85

Subsystem: Transport, extracellular